Nostoc-punctiforme (paromita98/RECONSTRUCTION-OF-GENOME-SCALE-METABOLIC-MODEL): ARGSYN-SUCC-PWY
Organism: Nostoc punctiforme
5 reactions and 6 genes.

reaction | equation | compartment | EC | gene rule | PMID
hydrogen-carbonate:L-glutamine amido-ligase (ADP-forming, carbamate-phosphorylating) | H2O + 2 ATP + L-Glutamine + H2CO3 -> Phosphate + 2 H+ + 2 ADP + L-Glutamate + Carbamoylphosphate | cytosol | 6.3.5.5, 2.7.2.9 | NC_010628_1_1420166_1419066 and NC_010628_1_7167618_7164376 | -
N2-succinyl-L-ornithine:2-oxoglutarate 5-aminotransferase | 2-Oxoglutarate + N2-Succinyl-L-ornithine <-> L-Glutamate + N-Succinyl-L-glutamate 5-semialdehyde | cytosol | 2.6.1.81 | NC_010628_1_2377474_2378652 or NC_010628_1_6144831_6143620 | -
L-Citrulline:L-aspartate ligase (AMP-forming) | ATP + Citrulline + L-Aspartate -> PPi + 2 H+ + AMP + L-Argininosuccinate | cytosol | 6.3.4.5 | NC_010628_1_6865381_6864197 | -
2-(Nomega-L-arginino)succinate arginine-lyase (fumarate-forming) | L-Argininosuccinate <-> Fumarate + L-Arginine | cytosol | 4.3.2.1 | NC_010628_1_7203029_7204396 | -
rxn07456 | NH3 + 2 ATP + H2CO3 -> Phosphate + 2 H+ + 2 ADP + Carbamoylphosphate | cytosol | 6.3.5.5, 2.7.2.9 | NC_010628_1_1420166_1419066 and NC_010628_1_7167618_7164376 | -

Genes: NC_010628_1_1420166_1419066, NC_010628_1_7167618_7164376, NC_010628_1_7203029_7204396, NC_010628_1_6865381_6864197, NC_010628_1_2377474_2378652, NC_010628_1_6144831_6143620